One subsystem of Path2Models BMID000000142424, a genome-scale metabolic model of Nitrososphaera gargensis (strain Ga9.2): 6 reactions and 6 genes.
The model assigns no subsystems; reactions are grouped by the KEGG pathway of their KEGG reaction, so a group may be only a fragment of its pathway. Arrows are two-way because the pipeline did not curate directions.

reaction | equation | compartment | EC | gene rule | PMID
Succinate-semialdehyde:NADP+ oxidoreductase | 2 H(+) + succinate(2-) + NADPH <-> 4-oxobutanoate + H2O + NADP(+) | intracellular | 1.2.1.16, 1.2.1.79 | NGAR_RS12590 | -
Succinate-semialdehyde:NAD+ oxidoreductase | 2 H(+) + NADH(2-) + succinate(2-) <-> 4-oxobutanoate + H2O + NAD(+) | intracellular | 1.2.1.16, 1.2.1.24 | NGAR_RS12590 | -
3,4-dihydroxyphenylethyleneglycol:NAD+ oxidoreductase | 3,4-dihydroxyphenylethyleneglycol + NAD(+) <-> H(+) + NADH(2-) + 3,4-dihydroxymandelaldehyde | intracellular | 1.1.1.1 | NGAR_RS02205 or NGAR_RS09500 or NGAR_RS12575 | -
L-tyrosine:2-oxoglutarate aminotransferase | 2-oxoglutarate + L-tyrosine zwitterion <-> 3-(4-hydroxyphenyl)pyruvate + L-glutamate | intracellular | 2.6.1.1, 2.6.1.5, 2.6.1.57, 2.6.1.9 | NGAR_RS07620 or hisC | -
L-Tyrosine:oxygen oxidoreductase (deaminating) | H(+) + H2O + dioxygen + L-tyrosine zwitterion <-> H(+) + NH4(+) + 3-(4-hydroxyphenyl)pyruvate + hydrogen peroxide | intracellular | 1.4.3.2 | NGAR_RS07620 or hisC | -
L-tyrosine:pyruvate aminotransferase | pyruvate + L-tyrosine zwitterion <-> 3-(4-hydroxyphenyl)pyruvate + L-alanine zwitterion | intracellular | 2.6.1.58 | NGAR_RS07620 or hisC | -

Subsystem: Tyrosine metabolism